Styrene degradation - Rhodopseudomonas palustris HaA2
KEGG pathway rpb00643
Organism: Rhodopseudomonas palustris HaA2 (Prokaryotes > Bacteria > Alphaproteobacteria > Rhodopseudomonas)
Genes are placed on KEGG's reference pathway by orthology. The organism may not use every step.
Class: Metabolism > Xenobiotics biodegradation and metabolism

Reactions
Homogentisate => 4-Maleylacetoacetate. Homogentisate + Oxygen <=> 4-Maleylacetoacetate (R02519, EC 1.13.11.5). Catalysed by homogentisate 1,2-dioxygenase: RPB_0907.
4-Maleylacetoacetate <=> 4-Fumarylacetoacetate (R03181, EC 5.2.1.2). Catalysed by maleylacetoacetate isomerase: RPB_0908.
4-Fumarylacetoacetate => Fumarate + Acetoacetate. Acetoacetate + Fumarate <=> 4-Fumarylacetoacetate + H2O (R01364, EC 3.7.1.2). Catalysed by fumarylacetoacetase: RPB_0909.
Acrylic acid => Propenoyl-CoA. Acetyl-CoA + Acrylic acid <=> Acetate + Propenoyl-CoA (R05509, EC 2.8.3.12). Catalysed by glutaconate CoA-transferase, subunit A: RPB_1076; glutaconate CoA-transferase, subunit B: RPB_1077.
Acrylonitrile => Acrylamide. Acrylamide <=> Acrylonitrile + H2O (R05379, EC 4.2.1.84). Catalysed by nitrile hydratase subunit alpha: RPB_2704; nitrile hydratase subunit beta: RPB_2705.
Acrylamide => Acrylic acid. Acrylic acid + Ammonia <=> Acrylamide + H2O (R05551, EC 3.5.1.4). Catalysed by amidase: RPB_0691, RPB_0940, RPB_1679, RPB_1820, RPB_1896, RPB_2085, RPB_2551, RPB_3629.
3-Vinylcatechol => 2-Hydroxy-6-oxoocta-2,4,7-trienoate. 3-Vinylcatechol + Oxygen <=> 2-Hydroxy-6-oxoocta-2,4,7-trienoate (R05404, EC 1.13.11.2). Catalysed by catechol 2,3-dioxygenase: RPB_4677.
Styrene => (S)-2-Phenyloxirane. Styrene + FADH2 + Oxygen <=> (S)-2-Phenyloxirane + FAD + H2O (R05488, EC 1.14.14.11). Catalysed by styrene monooxygenase: RPB_4509.
Phenylacetonitrile => 2-Phenylacetamide. Phenylacetonitrile + H2O <=> 2-Phenylacetamide (R07854, EC 4.2.1.84). Catalysed by nitrile hydratase subunit alpha: RPB_2704; nitrile hydratase subunit beta: RPB_2705.
2-Phenylacetamide => Phenylacetic acid. 2-Phenylacetamide + H2O <=> Phenylacetic acid + Ammonia (R02540, EC 3.5.1.4). Catalysed by amidase: RPB_0691, RPB_0940, RPB_1679, RPB_1820, RPB_1896, RPB_2085, RPB_2551, RPB_3629.
